One subsystem of Path2Models BMID000000142048, a genome-scale metabolic model of Haemophilus influenzae (strain PittEE): 5 reactions and 12 genes.
The model assigns no subsystems; reactions are grouped by the KEGG pathway of their KEGG reaction, so a group may be only a fragment of its pathway. Arrows are two-way because the pipeline did not curate directions.

- H2O + citraconate(2-) ⇌ D-erythro-3-methylmalate(2-) in the intracellular. R03898 (EC 4.2.1.35), encoded by CGSHiEE_07020 or CGSHiEE_07025. KEGG R03898.
- NADH(2-) + CO(2) + 2-oxobutanoate ⇌ D-erythro-3-methylmalate(2-) + NAD(+) in the intracellular. (2R,3S)-3-methylmalate:NAD+ oxidoreductase (EC 1.1.1.85, 1.1.1.n5), encoded by CGSHiEE_07030. KEGG R00994.
- H2O + citraconate(2-) ⇌ D-citramalate(2-) in the intracellular. (R)-2-Methylmalate hydro-lyase (EC 4.2.1.35), encoded by CGSHiEE_07020 or CGSHiEE_07025. KEGG R03896.
- H(+) + 2 pyruvate ⇌ CO(2) + 2-acetyllactate in the intracellular. pyruvate:pyruvate acetaldehydetransferase (decarboxylating) (EC 2.2.1.6, 4.1.3.18), encoded by CGSHiEE_05520 or CGSHiEE_05525 or CGSHiEE_08430 or MetaCyc_GJDD_1553_MONOMER or MetaCyc_GJDD_1035_MONOMER or MetaCyc_GJDD_1036_MONOMER or MetaCyc_GJDD_1039_MONOMER. KEGG R00006, R00226.
- CoA + itaconate(2-) + ATP ⇌ itaconyl-CoA(5-) + ADP + phosphate in the intracellular. Itaconate:CoA ligase (ADP-forming) (EC 6.2.1.5), encoded by CGSHiEE_06055 or CGSHiEE_06060. KEGG R02404.

Subsystem: C5-Branched dibasic acid metabolism